Folate metabolism in Homo sapiens
Subsystem of blankName (saracardoso/Metabolic_Models), a genome-scale metabolic model of Homo sapiens. It holds 62 reactions and 18 genes.

1. MAR03925, EC 1.5.1.34
   dihydrobiopterin + H+ + NADH -> NAD+ + tetrahydrobiopterin  (cytosol)
   Genes: QDPR
   Evidence: PMID 7317032 Closed in the default model.

2. MAR04654, EC 1.5.1.3
   folate + NADH <-> dihydrofolate + NAD+  (cytosol)
   Genes: DHFR2 or DHFR
   Evidence: PMID 15153070, 1631094, 6882460

3. MAR04332, EC 1.5.1.3
   dihydrofolate + H+ + NADH -> NAD+ + THF  (cytosol)
   Genes: DHFR2 or DHFR
   Evidence: PMID 15153070, 1631094, 6882460 Closed in the default model.

4. MAR03972
   formaldehyde + THF -> 5,10-methylene-THF + H2O  (cytosol) Closed in the default model.

5. MAR04442, EC 1.5.1.5
   5,10-methenyl-THF + NADPH <-> 5,10-methylene-THF + NADP+  (cytosol)
   Genes: MTHFD1
   Evidence: PMID 12937168, 14597174, 15033905, 16171773, 23838, 3053686, 8218174

6. MAR04446, EC 1.5.1.20
   5,10-methylene-THF + 2 H+ + NADPH -> 5-methyl-THF + NADP+  (cytosol)
   Genes: MTHFR
   Evidence: PMID 7920641

7. MAR04448, EC 1.5.1.20
   5,10-methylene-THF + 2 H+ + NADH -> 5-methyl-THF + NAD+  (cytosol)
   Genes: MTHFR
   Evidence: PMID 1119805, 2383427 Closed in the default model.

8. MAR08144, EC 1.5.1.5
   5,10-methenyl-THF + NADH <-> 5,10-methylene-THF + NAD+  (cytosol)
   Genes: MTHFD1

9. MAR04338, EC 3.5.4.9, 6.3.4.3
   ATP + formate + THF -> 10-formyl-THF + ADP + Pi  (cytosol)
   Genes: MTHFD1
   Evidence: PMID 12024029, 16171773, 3053686

10. MAR04336, EC 1.5.1.6
   10-formyl-THF + H2O + NADP+ -> CO2 + H+ + NADPH + THF  (cytosol)
   Genes: ALDH1L2 or ALDH1L1
   Evidence: PMID 10204077, 12065246, 2733692, 3196754 Closed in the default model.

11. MAR08108, EC 6.3.2.17
   4 ATP + 4 glutamate + THF -> 4 ADP + 4 H+ + pentaglutamyl-folate(THF) + 4 Pi  (cytosol)
   Genes: FPGS Closed in the default model.

12. MAR08109, EC 6.3.2.17
   ATP + glutamate + pentaglutamyl-folate(THF) -> ADP + H+ + hexaglutamyl-folate(THF) + Pi  (cytosol)
   Genes: FPGS Closed in the default model.

13. MAR08110, EC 6.3.2.17
   ATP + glutamate + hexaglutamyl-folate(THF) -> ADP + H+ + heptaglutamyl-folate(THF) + Pi  (cytosol)
   Genes: FPGS Closed in the default model.

14. MAR04503, EC 3.5.4.9
   10-formyl-THF + H+ <-> 5,10-methenyl-THF + H2O  (cytosol)
   Genes: MTHFD1
   Evidence: PMID 12937168, 16171773, 3053686

15. MAR03929, EC 4.3.1.4
   5,10-methenyl-THF + NH3 -> 5-formiminotetrahydrofolate + H+  (cytosol)
   Genes: FTCD
   Evidence: PMID 10673422, 10773664, 14697341, 15272307, 7050870 Closed in the default model.

16. MAR07908, EC 6.3.2.17
   10-formyl-THF + 4 ATP + 4 glutamate -> 10-formyl-THF-glu(5) + 4 ADP + 4 H+ + 4 Pi  (cytosol)
   Genes: FPGS Closed in the default model.

17. MAR07910, EC 6.3.2.17
   10-formyl-THF-glu(5) + ATP + glutamate -> 10-formyl-THF-glu(6) + ADP + H+ + Pi  (cytosol)
   Genes: FPGS Closed in the default model.

18. MAR07912, EC 6.3.2.17
   10-formyl-THF-glu(6) + ATP + glutamate -> 10-formyl-THF-glu(7) + ADP + H+ + Pi  (cytosol)
   Genes: FPGS Closed in the default model.

19. MAR04333, EC 1.5.1.3
   dihydrofolate + H+ + NADPH -> NADP+ + THF  (cytosol)
   Genes: DHFR2 or DHFR
   Evidence: PMID 15153070, 16171773, 1631094, 6882460, 962851 Closed in the default model.

20. MAR08105, EC 6.3.2.17
   4 ATP + dihydrofolate + 4 glutamate -> 4 ADP + 4 H+ + pentaglutamyl-folate(DHF) + 4 Pi  (cytosol)
   Genes: FPGS Closed in the default model.

21. MAR08106, EC 6.3.2.17
   ATP + glutamate + pentaglutamyl-folate(DHF) -> ADP + H+ + hexaglutamyl-folate(DHF) + Pi  (cytosol)
   Genes: FPGS Closed in the default model.

22. MAR08107, EC 6.3.2.17
   ATP + glutamate + hexaglutamyl-folate(DHF) -> ADP + H+ + heptaglutamyl-folate(DHF) + Pi  (cytosol)
   Genes: FPGS Closed in the default model.

23. MAR04655, EC 1.5.1.3
   folate + NADPH -> dihydrofolate + NADP+  (cytosol)
   Genes: DHFR2 or DHFR
   Evidence: PMID 15153070, 16171773, 1631094, 4396284, 6882460, 962851 Closed in the default model.

24. MAR04656, EC 1.5.1.3
   folate + NADPH -> dihydrofolate + NADP+  (mitochondria)
   Genes: DHFR2 or DHFR
   Evidence: PMID 15153070, 16171773, 1631094, 4396284, 6882460, 962851 Closed in the default model.

25. MAR04335, EC 1.5.1.3
   dihydrofolate + H+ + NADPH <-> NADP+ + THF  (mitochondria)
   Genes: DHFR2 or DHFR
   Evidence: PMID 15153070, 16171773, 1631094, 6882460, 962851

26. MAR03923, EC 1.8.1.4, 2.1.2.10
   glycine + NAD+ + THF -> 5,10-methylene-THF + CO2 + H+ + NADH + NH3  (mitochondria)
   Genes: DLD and GCSH and AMT and GLDC
   Evidence: PMID 7916605

27. MAR04340, EC 3.5.4.9, 6.3.4.3
   ATP + formate + THF -> 10-formyl-THF + ADP + Pi  (mitochondria)
   Genes: MTHFD2 or MTHFD1L or MTHFD2L
   Evidence: PMID 12024029, 16171773, 3053686 Closed in the default model.

28. MAR04505, EC 3.5.4.9
   10-formyl-THF + H+ -> 5,10-methenyl-THF + H2O  (mitochondria)
   Genes: MTHFD2 or MTHFD1L or MTHFD2L
   Evidence: PMID 12937168, 16171773, 3053686 Closed in the default model.

29. MAR04440, EC 1.5.1.15
   5,10-methenyl-THF + NADH -> 5,10-methylene-THF + NAD+  (mitochondria)
   Genes: MTHFD2 or MTHFD2L
   Evidence: PMID 12024029, 1392622, 16171773, 3258307, 8218174 Closed in the default model.

30. MAR04444, EC 1.5.1.5
   5,10-methenyl-THF + NADPH -> 5,10-methylene-THF + NADP+  (mitochondria)
   Genes: MTHFD2 or MTHFD1 or MTHFD1L
   Evidence: PMID 12937168, 14597174, 15033905, 16171773, 23838, 3053686, 8218174 Closed in the default model.

31. MAR04665, EC 2.1.2.10
   5,10-methenyl-THF + H2O -> 5-formyl-THF + H+  (mitochondria)
   Genes: DLD and GCSH and AMT and GLDC
   Evidence: PMID 7916605

32. MAR04666, EC 6.3.3.2
   5-formyl-THF + ATP -> 5,10-methenyl-THF + ADP + Pi  (mitochondria)
   Genes: MTHFS
   Evidence: PMID 12207015, 12764149, 8522195

33. MAR07909, EC 6.3.2.17
   10-formyl-THF + 4 ATP + 4 glutamate -> 10-formyl-THF-glu(5) + 4 ADP + 4 H+ + 4 Pi  (mitochondria)
   Genes: FPGS Closed in the default model.

34. MAR07911, EC 6.3.2.17
   10-formyl-THF-glu(5) + ATP + glutamate -> 10-formyl-THF-glu(6) + ADP + H+ + Pi  (mitochondria)
   Genes: FPGS Closed in the default model.

35. MAR07913, EC 6.3.2.17
   10-formyl-THF-glu(6) + ATP + glutamate -> 10-formyl-THF-glu(7) + ADP + H+ + Pi  (mitochondria)
   Genes: FPGS Closed in the default model.

36. MAR08115, EC 6.3.2.17
   4 ATP + 4 glutamate + THF -> 4 ADP + 4 H+ + pentaglutamyl-folate(THF) + 4 Pi  (mitochondria)
   Genes: FPGS Closed in the default model.

37. MAR08116, EC 6.3.2.17
   ATP + glutamate + pentaglutamyl-folate(THF) -> ADP + H+ + hexaglutamyl-folate(THF) + Pi  (mitochondria)
   Genes: FPGS Closed in the default model.

38. MAR08117, EC 6.3.2.17
   ATP + glutamate + hexaglutamyl-folate(THF) -> ADP + H+ + heptaglutamyl-folate(THF) + Pi  (mitochondria)
   Genes: FPGS Closed in the default model.

39. MAR08112, EC 6.3.2.17
   4 ATP + dihydrofolate + 4 glutamate -> 4 ADP + 4 H+ + pentaglutamyl-folate(DHF) + 4 Pi  (mitochondria)
   Genes: FPGS Closed in the default model.

40. MAR08113, EC 6.3.2.17
   ATP + glutamate + pentaglutamyl-folate(DHF) -> ADP + H+ + hexaglutamyl-folate(DHF) + Pi  (mitochondria)
   Genes: FPGS Closed in the default model.

41. MAR08114, EC 6.3.2.17
   ATP + glutamate + hexaglutamyl-folate(DHF) -> ADP + H+ + heptaglutamyl-folate(DHF) + Pi  (mitochondria)
   Genes: FPGS Closed in the default model.

42. MAR09726, EC 2.1.2.5
   5-formyl-THF + glutamate -> H+ + THF + N-formyl-L-glutamate  (cytosol)
   Genes: FTCD Closed in the default model.

43. MAR07922, EC 3.4.19.9
   10-formyl-THF-glu(7) + H2O -> 10-formyl-THF-glu(6) + glutamate  (extracellular)
   Genes: GGH Closed in the default model.

44. MAR07921, EC 3.4.19.9
   10-formyl-THF-glu(6) + H2O -> 10-formyl-THF-glu(5) + glutamate  (extracellular)
   Genes: GGH Closed in the default model.

45. MAR07920, EC 3.4.19.9
   10-formyl-THF-glu(5) + 4 H2O -> 10-formyl-THF + 4 glutamate  (extracellular)
   Genes: GGH Closed in the default model.

46. MAR07925, EC 3.4.19.9
   10-formyl-THF-glu(7) + H2O -> 10-formyl-THF-glu(6) + glutamate  (lysosome)
   Genes: GGH Closed in the default model.

47. MAR07919, EC 3.4.19.9
   10-formyl-THF-glu(6) + H2O -> 10-formyl-THF-glu(5) + glutamate  (lysosome)
   Genes: GGH Closed in the default model.

48. MAR07916, EC 3.4.19.9
   10-formyl-THF-glu(5) + 4 H2O -> 10-formyl-THF + 4 glutamate  (lysosome)
   Genes: GGH Closed in the default model.

49. MAR08139, EC 3.4.19.9
   H2O + heptaglutamyl-folate(DHF) -> glutamate + hexaglutamyl-folate(DHF)  (extracellular)
   Genes: GGH

50. MAR08135, EC 3.4.19.9
   H2O + hexaglutamyl-folate(DHF) -> glutamate + pentaglutamyl-folate(DHF)  (extracellular)
   Genes: GGH Closed in the default model.

51. MAR08129, EC 3.4.19.9
   4 H2O + pentaglutamyl-folate(DHF) -> dihydrofolate + 4 glutamate  (extracellular)
   Genes: GGH

52. MAR08140, EC 3.4.19.9
   H2O + heptaglutamyl-folate(DHF) -> glutamate + hexaglutamyl-folate(DHF)  (lysosome)
   Genes: GGH Closed in the default model.

53. MAR08136, EC 3.4.19.9
   H2O + hexaglutamyl-folate(DHF) -> glutamate + pentaglutamyl-folate(DHF)  (lysosome)
   Genes: GGH Closed in the default model.

54. MAR08130, EC 3.4.19.9
   4 H2O + pentaglutamyl-folate(DHF) -> dihydrofolate + 4 glutamate  (lysosome)
   Genes: GGH Closed in the default model.

55. MAR08141, EC 3.4.19.9
   H2O + heptaglutamyl-folate(THF) -> glutamate + hexaglutamyl-folate(THF)  (extracellular)
   Genes: GGH Closed in the default model.

56. MAR08137, EC 3.4.19.9
   H2O + hexaglutamyl-folate(THF) -> glutamate + pentaglutamyl-folate(THF)  (extracellular)
   Genes: GGH Closed in the default model.

57. MAR08132, EC 3.4.19.9
   4 H2O + pentaglutamyl-folate(THF) -> 4 glutamate + THF  (extracellular)
   Genes: GGH Closed in the default model.

58. MAR08142, EC 3.4.19.9
   H2O + heptaglutamyl-folate(THF) -> glutamate + hexaglutamyl-folate(THF)  (lysosome)
   Genes: GGH Closed in the default model.

59. MAR08138, EC 3.4.19.9
   H2O + hexaglutamyl-folate(THF) -> glutamate + pentaglutamyl-folate(THF)  (lysosome)
   Genes: GGH Closed in the default model.

60. MAR08133, EC 3.4.19.9
   4 H2O + pentaglutamyl-folate(THF) -> 4 glutamate + THF  (lysosome)
   Genes: GGH Closed in the default model.

61. MAR08143, EC 6.3.3.2
   5-formyl-THF + ATP -> 5,10-methenyl-THF + ADP + Pi  (cytosol)
   Genes: MTHFS

62. MAR08758, EC 1.5.1.6
   formate + NAD+ -> CO2 + NADH  (cytosol)
   Genes: ALDH1L2 or ALDH1L1